Nitrogen metabolism in Clostridium botulinum B str Eklund 17B NRP
Subsystem of EMBL GEMs Clostridium botulinum B str Eklund 17B NRP, a genome-scale metabolic model of Clostridium botulinum B str Eklund 17B NRP. It holds 7 reactions and 8 genes.
The model file names no subsystems; reactions are grouped by the subsystem or pathway that their identifiers have in BiGG, VMH, KEGG or MetaCyc, so a group may be only a fragment of its pathway.

1. Allantoinase (ALLTN), EC 3.5.2.5
   Allantoin + H2O -> Allantoate + H+  (cytosol)
   Genes: WP_012423179.1 or WP_012425884.1

2. Carbamate kinase (CBMKr), EC 2.7.2.2
   ATP + CO2 + Ammonium <-> ADP + Carbamoyl phosphate + 2 H+  (cytosol)
   Genes: WP_012424711.1

3. Nitric oxide dioxygenase (NODOx), EC 1.14.12.17
   NADH + 2 Nitric oxide + 2 O2 -> H+ + NAD+ + 2 Nitrate  (cytosol)
   Genes: WP_012425258.1

4. Nitric oxide dioxygenase (NODOy), EC 1.14.12.17
   NADPH + 2 Nitric oxide + 2 O2 -> H+ + NADP+ + 2 Nitrate  (cytosol)
   Genes: WP_012425258.1

5. Nitric oxide reductase (rubredoxin) (NORRDX)
   2 H+ + 2 Nitric oxide + 2 Rubredoxin reduced -> H2O + Nitrous oxide + 2 Rubredoxin oxidized  (cytosol)
   Genes: (WP_012424131.1 and WP_012424904.1) or (WP_012424904.1 and WP_012425682.1)

6. Nitrous oxide reductase (nadh) (N2OR), EC 1.7.99.6
   H+ + Nitrous oxide + NADH -> H2O + NAD+ + Nitrogen  (cytosol)
   Genes: WP_012424317.1

7. Ureidoglycolate hydrolase (UGLYCH), EC 3.5.3.19
   2 H+ + H2O + (-)-Ureidoglycolate -> CO2 + Glyoxylate + 2 Ammonium  (cytosol)

Genes: WP_012423179.1, WP_012425884.1, WP_012424711.1, WP_012424317.1, WP_012425258.1, WP_012424131.1, WP_012424904.1, WP_012425682.1